One subsystem of Path2Models BMID000000140489, a genome-scale metabolic model of Cyclobacterium marinum (strain ATCC 25205 / DSM 745): 17 reactions and 26 genes.
The model assigns no subsystems; reactions are grouped by the KEGG pathway of their KEGG reaction, so a group may be only a fragment of its pathway. Arrows are two-way because the pipeline did not curate directions.

1. D-Ribulose-5-phosphate 3-epimerase, EC 5.1.3.1
   D-xylulose 5-phosphate(2-) ⇌ D-ribulose 5-phosphate(2-)  (intracellular)
   Genes: Cycma_4253 or MetaCyc_GHDK_4299_MONOMER
   KEGG R01529

2. ATP:D-ribulose 5-phosphotransferase, EC 2.7.1.16, 2.7.1.47
   H(+) + D-ribulose 5-phosphate(2-) + ADP ⇌ ATP + D-Ribulose  (intracellular)
   Genes: Cycma_3521
   KEGG R01526

3. L-Arabinose aldose-ketose-isomerase, EC 5.3.1.4
   L-arabinopyranose ⇌ L-Ribulose  (intracellular)
   Genes: Cycma_2349 or Cycma_3388
   KEGG R01761

4. ATP:L-ribulose 5-phosphotransferase, EC 2.7.1.16
   H(+) + ADP + L-ribulose 5-phosphate(2-) ⇌ L-Ribulose + ATP  (intracellular)
   Genes: Cycma_3521
   KEGG R02439

5. L-ribulose-5-phosphate 4-epimerase, EC 5.1.3.4
   D-xylulose 5-phosphate(2-) ⇌ L-ribulose 5-phosphate(2-)  (intracellular)
   Genes: Cycma_3387 or MetaCyc_GHDK_3430_MONOMER
   KEGG R05850

6. ATP:D-xylulose 5-phosphotransferase, EC 2.7.1.17
   H(+) + D-xylulose 5-phosphate(2-) + ADP ⇌ ATP + D-Xylulose  (intracellular)
   Genes: Cycma_5074
   KEGG R01639

7. D-xylose aldose-ketose-isomerase, EC 5.3.1.5
   D-xylose ⇌ D-Xylulose  (intracellular)
   Genes: Cycma_5073
   KEGG R01432

8. D-glucuronate aldose-ketose-isomerase, EC 5.3.1.12
   D-glucopyranuronate ⇌ D-fructuronate  (intracellular)
   Genes: Cycma_2706
   KEGG R01482

9. D-Galacturonate aldose-ketose-isomerase, EC 5.3.1.12
   D-Tagaturonate ⇌ alpha-D-galacturonate  (intracellular)
   Genes: Cycma_2706
   KEGG R01983

10. 3-Dehydro-L-gulonate:NADP+ 2-oxidoreductase, EC 1.1.1.130
   H(+) + NADPH + 2,3-diketogulonate ⇌ NADP(+) + 3-dehydro-L-gulonate  (intracellular)
   Genes: Cycma_3367
   KEGG R02639

11. 3-Dehydro-L-gulonate:NAD+ 2-oxidoreductase, EC 1.1.1.130
   H(+) + NADH(2-) + 2,3-diketogulonate ⇌ 3-dehydro-L-gulonate + NAD(+)  (intracellular)
   Genes: Cycma_3367
   KEGG R02637

12. UDP-glucose:NAD+ 6-oxidoreductase, EC 1.1.1.22
   H2O + UDP-D-glucose(2-) + 2 NAD(+) ⇌ 3 H(+) + 2 NADH(2-) + UDP-alpha-D-glucuronate(3-)  (intracellular)
   Genes: Cycma_5090
   KEGG R00286

13. D-Altronate:NAD+ 3-oxidoreductase, EC 1.1.1.57, 1.1.1.58
   H(+) + NADH(2-) + D-Tagaturonate ⇌ D-altronate + NAD(+)  (intracellular)
   Genes: Cycma_5072
   KEGG R02555

14. D-altronate hydro-lyase (2-dehydro-3-deoxy-D-gluconate-forming), EC 4.2.1.7
   H2O + 2-dehydro-3-deoxy-D-gluconate ⇌ D-altronate  (intracellular)
   Genes: Cycma_3845 or MetaCyc_GHDK_3888_MONOMER
   KEGG R01540

15. 2-Dehydro-3-deoxy-D-gluconate:NAD+ 5-oxidoreductase, EC 1.1.1.125, 1.1.1.127
   H(+) + NADH(2-) + 3-deoxy-D-glycero-hexo-2,5-diulosonate ⇌ 2-dehydro-3-deoxy-D-gluconate + NAD(+)  (intracellular)
   Genes: Cycma_4104
   KEGG R01542

16. D-mannonate hydro-lyase, EC 4.2.1.8
   H2O + 2-dehydro-3-deoxy-D-gluconate ⇌ D-mannonate  (intracellular)
   Genes: Cycma_3843 or Cycma_4131 or Cycma_4652 or Cycma_4708 or MetaCyc_GHDK_3886_MONOMER or MetaCyc_GHDK_4176_MONOMER or MetaCyc_GHDK_4699_MONOMER or MetaCyc_GHDK_4755_MONOMER
   KEGG R05606

17. 2,5-dioxopentanoate:NADP+ 5-oxidoreductase, EC 1.2.1.-, 1.2.1.26, 1.2.1.3
   H2O + NADP(+) + 2,5-dioxopentanoate ⇌ 2 H(+) + 2-oxoglutarate + NADPH  (intracellular)
   Genes: Cycma_0478 or Cycma_3926
   KEGG R00264

Subsystem: Pentose and glucuronate interconversions